# Cardiolipin Biosynthesis CL(15:0/15:0/24:0/25:0) (SMP0278865)

Organism: Mus musculus
Category: Metabolite Pathway / Metabolic

## Summary
Cardiolipin (CL) is an important component of the inner mitochondrial membrane where it constitutes about 20% of the total lipid composition. It is essential for the optimal function of numerous enzymes that are involved in mitochondrial energy metabolism (Wikipedia). Cardiolipin biosynthesis occurs mainly in the mitochondria, but there also exists an alternative synthesis route for CDP-diacylglycerol that takes place in the endoplasmic reticulum. This second route may supplement this pathway. All membrane-localized enzymes are coloured dark green in the image. First, dihydroxyacetone phosphate (or glycerone phosphate) from glycolysis is used by the cytosolic enzyme glycerol-3-phosphate dehydrogenase [NAD(+)] to synthesize sn-glycerol 3-phosphate. Second, the mitochondrial outer membrane enzyme glycerol-3-phosphate acyltransferase esterifies an acyl-group to the sn-1 position of sn-glycerol 3-phosphate to form 1-acyl-sn-glycerol 3-phosphate (lysophosphatidic acid or LPA). Third, the enzyme 1-acyl-sn-glycerol-3-phosphate acyltransferase converts LPA into phosphatidic acid (PA or 1,2-diacyl-sn-glycerol 3-phosphate) by esterifying an acyl-group to the sn-2 position of the glycerol backbone. PA is then transferred to the inner mitochondrial membrane to continue cardiolipin synthesis. Fourth, magnesium-dependent phosphatidate cytidylyltransferase catalyzes the conversion of PA into CDP-diacylglycerol. Fifth, CDP-diacylglycerol--glycerol-3-phosphate 3-phosphatidyltransferase synthesizes phosphatidylglycerophosphate (PGP). Sixth, phosphatidylglycerophosphatase and protein-tyrosine phosphatase dephosphorylates PGP to form phosphatidylglycerol (PG). Last, cardiolipin synthase catalyzes the synthesis of cardiolipin by transferring a phosphatidyl group from a second CDP-diacylglycerol to PG. It requires a divalent metal cation cofactor.

## References
PMID 3027100, PMID 3755721, PMID 3015943, PMID 1721057, PMID 16682971, PMID 16141072